Pathway: Oxidative phosphorylation - Mycoplasma capricolum subsp. capripneumoniae 9231-Abomsa
KEGG pathway mcac00190
Organism: Mycoplasma capricolum subsp. capripneumoniae 9231-Abomsa (Prokaryotes > Bacteria > Mycoplasmatota > Mycoplasma)
Derived from the reference map by orthology, which does not show that the pathway is active here.
Class: Metabolism > Energy metabolism

Genes
atpA (MCCP01_0101): ATP synthase (subunit alpha, component F1) [K02111; EC 7.1.2.2, 7.2.2.1]
atpA (MCCP01_0440): F0F1-type ATP synthase, alpha subunit [K02111; EC 7.1.2.2, 7.2.2.1]
atpD (MCCP01_0103): ATP synthase (subunit beta, component F1) [K02112; EC 7.1.2.2, 7.2.2.1]
atpD (MCCP01_0441): F0F1-type ATP synthase, beta subunit [K02112; EC 7.1.2.2, 7.2.2.1]
atpG (MCCP01_0102): ATP synthase gamma chain [K02115]
atpH (MCCP01_0100): ATP synthase subunit delta [K02113]
atpC (MCCP01_0104): ATP synthase F1, epsilon subunit [K02114]
atpB (MCCP01_0097): ATP synthase subunit a [K02108]
atpF (MCCP01_0099): ATP synthase subunit b [K02109]
atpE (MCCP01_0098): ATP synthase subunit c [K02110]
ppa (MCCP01_0647): Inorganic pyrophosphatase [K01507; EC 3.6.1.1]

Modules complete in this genome
F-type ATPase, prokaryotes and chloroplasts (M00157)
